Ether lipid metabolism - Achromobacter sp. 77
KEGG pathway acho00565
Organism: Achromobacter sp. 77 (Prokaryotes > Bacteria > Betaproteobacteria > Achromobacter)
Derived from the reference map by orthology, which does not show that the pathway is active here.
Only part of this genome's gene assignments is listed here.
Class: Metabolism > Lipid metabolism

Reactions:
  O-1-Alk-1-enyl-2-acyl-sn-glycero-3-phosphoethanolamine => 1-Alkenyl-2-acylglycerol. O-1-Alk-1-enyl-2-acyl-sn-glycero-3-phosphoethanolamine + H2O <=> 1-Alkenyl-2-acylglycerol + Ethanolamine phosphate (R07381, EC 3.1.4.3). Catalysed by phospholipase C: H4P35_05785, H4P35_08200, H4P35_10360.
